Starch and sucrose metabolism in Levilactobacillus brevis
Subsystem of Lactobacillus brevis strain SRCM101106 (Tjmoutinho/Lactobacillus), a genome-scale metabolic model of Levilactobacillus brevis. It holds 9 reactions and 10 genes.
The model file names no subsystems; reactions are grouped by the subsystem or pathway that their identifiers have in BiGG, VMH, KEGG or MetaCyc, so a group may be only a fragment of its pathway.

1. alpha,alpha-Trehalose:orthophosphate beta-D-glucosyltransferase, EC 2.4.1.64
   Phosphate + TRHL <=> D-Glucose + beta-D-Glucose 1-phosphate  (cytosol)
   Genes: (1580_._127_._peg_._156 or 1580_._127_._peg_._288) and 1580_._127_._peg_._156

2. Maltose:phosphate 1-beta-D-glucosyltransferase, EC 2.4.1.8
   Phosphate + Maltose <=> D-Glucose + beta-D-Glucose 1-phosphate  (cytosol)
   Genes: (1580_._127_._peg_._156 or 1580_._127_._peg_._288) and 1580_._127_._peg_._156

3. Maltodextrin glucosidase (maltotriose), EC 2.4.1.8, 3.2.1.20
   H2O + Amylotriose <=> D-Glucose + Maltose  (cytosol)
   Genes: 1580_._127_._peg_._138

4. Dextrin 6-alpha-D-glucanohydrolase, EC 3.2.1.33
   H2O + Starch <=> D-Glucose + Amylose  (cytosol)
   Genes: 1580_._127_._peg_._31

5. alpha,alpha-Trehalose glucohydrolase, EC 3.2.1.28
   H2O + TRHL <=> 2 D-Glucose  (cytosol)
   Genes: 1580_._127_._peg_._2310

6. maltose glucohydrolase, EC 3.2.1.20
   H2O + Maltose => 2 D-Glucose  (cytosol)
   Genes: 1580_._127_._peg_._138 or 1580_._127_._peg_._2311

7. beta-D-Glucose 1-phosphate 1,6-phosphomutase, EC 5.4.2.6
   beta-D-Glucose 1-phosphate <=> beta-D-Glucose 6-phosphate  (cytosol)
   Genes: (1580_._127_._peg_._1556 or 1580_._127_._peg_._1958) or (1580_._127_._peg_._1556 or 1580_._127_._peg_._1958)

8. cellobiose glucohydrolase, EC 3.2.1.21
   H2O + CELB => 2 beta-D-Glucose  (cytosol)
   Genes: 1580_._127_._peg_._1993 or 1580_._127_._peg_._2207

9. cellobiose glucohydrolase, EC 3.2.1.21, 3.2.1.74
   H2O + CELB => 2 D-Glucose  (cytosol)
   Genes: 1580_._127_._peg_._1993 or 1580_._127_._peg_._2207